One subsystem of MM130.1 (migp11/consistency-analysis), a genome-scale metabolic model of an organism or community that the file does not name: 20 reactions and 1 gene.

1. membrane alanyl aminopeptidase, EC 3.4.11.2
   Cys-Gly + H2O <=> Glycine + L-Cysteine  (cytosol)
   Genes: GENE

2. aminopeptidase, EC 3.4.13.18
   H2O + Gly-Met <=> Glycine + 2-Amino-4-(methylthio)butyric acid  (cytosol)
   Genes: GENE

3. Acetoin dehydrogenase, EC 2.3.1.190
   CoA + NAD + (R)-3-Hydroxybutan-2-one <=> NADH + Acetaldehyde + Acetyl-CoA + H+  (cytosol)
   Genes: GENE

4. aminopeptidase, EC 3.4.13.18
   ala-L-asp-L + H2O => L-Aspartate + L-Alanine  (cytosol)
   Genes: GENE

5. aminopeptidase
   H2O + gly-glu-L => DL-Glutaminic acid + Glycine  (cytosol)
   Genes: GENE

6. aminopeptidase
   H+ + met-L-ala-L + H2O => L-Alanine + 2-Amino-4-(methylthio)butyric acid  (cytosol)
   Genes: GENE

7. aminopeptidase, EC 3.4.13.18
   gly-asp-L + H2O => Glycine + L-Aspartate  (cytosol)
   Genes: GENE

8. aminopeptidase
   gly-pro-L + H2O => Glycine + H+ + L-Proline  (cytosol)
   Genes: GENE

9. aminopeptidase, EC 3.4.13.18
   Ala-Gln + H2O => L-Alanine + L-Glutamine  (cytosol)
   Genes: GENE

10. aminopeptidase
   ala-L-glu-L + H2O => L-Alanine + DL-Glutaminic acid  (cytosol)
   Genes: GENE

11. aminopeptidase, EC 3.4.13.18
   L-alanylglycine + H2O => L-Alanine + Glycine  (cytosol)
   Genes: GENE

12. aminopeptidase, EC 3.4.13.18
   H2O + Ala-His => L-Histidine + L-Alanine  (cytosol)
   Genes: GENE

13. aminopeptidase, EC 3.4.13.18
   Ala-Leu + H2O => L-Alanine + L-Leucine  (cytosol)
   Genes: GENE

14. aminopeptidase
   ala-L-Thr-L + H2O => L-Threonine + L-Alanine  (cytosol)
   Genes: GENE

15. aminopeptidase
   gly-asn-L + H2O => Glycine + L-Asparagine  (cytosol)
   Genes: GENE

16. aminopeptidase, EC 3.4.13.18
   Gly-Gln + H2O => Glycine + L-Glutamine  (cytosol)
   Genes: GENE

17. Gly-Cys aminopeptidase, EC 3.4.11.2
   Gly-Cys + H2O => Glycine + L-Cysteine  (cytosol)
   Genes: GENE

18. Gly-Leu aminopeptidase, EC 3.4.11.2
   Gly-Leu + H2O => Glycine + L-Leucine  (cytosol)
   Genes: GENE

19. Gly-Phe aminopeptidase, EC 3.4.11.2
   Gly-Phe + H2O => L-Phenylalanine + Glycine  (cytosol)
   Genes: GENE

20. Gly-Try aminopeptidase, EC 3.4.11.2
   Gly-Tyr + H2O => DL-Tyrosine + Glycine  (cytosol)
   Genes: GENE

Subsystem: Protein degradation